# RNA degradation - Bacillus cereus B4264
KEGG pathway bcb03018
Organism: Bacillus cereus B4264 (Prokaryotes > Bacteria > Bacilli > Bacillus)
Projected from a reference pathway through KEGG orthologs, so not all of it need apply to this organism.
Class: Genetic Information Processing > Folding, sorting and degradation

The correct processing, quality control and turnover of cellular RNA molecules are critical to many aspects in the expression of genetic information. In eukaryotes, two major pathways of mRNA decay exist and both pathways are initiated by poly(A) shortening of the mRNA. In the 5' to 3' pathway, this is followed by decapping which then permits the 5' to 3' exonucleolytic degradation of transcripts. In the 3' to 5' pathway, the exosome, a large multisubunit complex, plays a key role. The exosome exists in archaeal cells, too. In bacteria, endoribonuclease E, a key enzyme involved in RNA decay and processing, organizes a protein complex called degradosome. RNase E or R interacts with the phosphate-dependent exoribonuclease polynucleotide phosphorylase, DEAD-box helicases, and additional factors in the RNA-degrading complex.

[Genes]
* eno (BCB4264_A5249): phosphopyruvate hydratase [K01689; EC 4.2.1.11]
* pnp (BCB4264_A3905): polyribonucleotide nucleotidyltransferase [K00962; EC 2.7.7.8]
* vacB (BCB4264_A5243): ribonuclease R [K12573; EC 3.1.13.1]
* BCB4264_A0262: DEAD/DEAH box helicase [K05592; EC 5.6.2.7]
* BCB4264_A5577: ATP-dependent RNA helicase, DEAD/DEAH box family [K05592; EC 5.6.2.7]
* BCB4264_A2430: ATP-dependent RNA helicase, DEAD/DEAH box family [K05592; EC 5.6.2.7]
* recQ1 (BCB4264_A1540): ATP-dependent DNA helicase RecQ [K03654; EC 5.6.2.4]
* recQ2 (BCB4264_A2826): ATP-dependent DNA helicase RecQ [K03654; EC 5.6.2.4]
* rho (BCB4264_A5455): transcription termination factor Rho [K03628]
* BCB4264_A3877: HDIG/HD/KH domain protein [K18682; EC 3.1.-.-]
* BCB4264_A4080: RNA-metabolising metallo-beta-lactamase family protein [K12574; EC 3.1.-.-]
* BCB4264_A3896: metallo-beta-lactamase family protein [K12574; EC 3.1.-.-]
* BCB4264_A1676: RNA-metabolising metallo-beta-lactamase [K12574; EC 3.1.-.-]
* pfkA (BCB4264_A4709): 6-phosphofructokinase [K00850; EC 2.7.1.11]
* dnaK (BCB4264_A4433): chaperone protein DnaK [K04043]
* groL (BCB4264_A0298): chaperonin GroL [K04077; EC 5.6.1.7]
* hfq1 (BCB4264_A1691): host factor-I protein [K03666]
* hfq2 (BCB4264_A3812): host factor-I protein [K03666]
* ppk (BCB4264_A4098): polyphosphate kinase [K00937; EC 2.7.4.1]
